SRR9275041.asm1 (Gibbons-Lab/2021_microbiome_course_data): Cell Wall/Membrane/Envelope Metabolism
Organism: an organism or community that the file does not name
3 reactions and 2 genes.
The model file names no subsystems; reactions are grouped by the subsystem or pathway that their identifiers have in BiGG, VMH, KEGG or MetaCyc, so a group may be only a fragment of its pathway.

- N-Acetyl-D-glucosamine 1-phosphate + UTP + H+ -> Diphosphate + UDP-N-acetyl-D-glucosamine in the cytosol. UDP-N-acetylglucosamine diphosphorylase, encoded by k141_18_12.
- Phosphoenolpyruvate + UDP-N-acetyl-D-glucosamine -> Phosphate + UDP-N-acetyl-3-O-(1-carboxyvinyl)-D-glucosamine in the cytosol. UDP-N-acetylglucosamine 1-carboxyvinyltransferase, encoded by k141_3_41.
- Undecaprenyl-diphospho-N-acetylmuramoyl-L-alanyl-gamma-D-glutamyl-L-lysyl-D-alanyl-D-alanine + UDP-N-acetyl-D-glucosamine <-> Undecaprenyl-diphospho-N-acetylmuramoyl-(N-acetylglucosamine)-L-alanyl-gamma-D-glutamyl-L-lysyl-D-alanyl-D-alanine + UDP + H+ in the cytosol. UDP-N-acetylglucosamine-N-acetylmuramyl-(pentapeptide)pyrophosphoryl-undecaprenol N-acetylglucosamine transferase, no gene assigned.

Genes: k141_3_41, k141_18_12